Cardiolipin Biosynthesis CL(i-13:0/i-18:0/18:2(9Z,11Z)/i-17:0) (SMP0058848, PW059777)

Organism: Homo sapiens
Category: Disease

Summary
Cardiolipin (CL) is an important component of the inner mitochondrial membrane where it constitutes about 20% of the total lipid composition. It is essential for the optimal function of numerous enzymes that are involved in mitochondrial energy metabolism. (Wikipedia) Cardiolipin biosynthesis occurs mainly in the mitochondria, but there also exists an alternative synthesis route for CDP-diacylglycerol that takes place in the endoplasmic reticulum. This second route may supplement this pathway. All membrane-localized enzymes are coloured dark green in the image. First, dihydroxyacetone phosphate (or glycerone phosphate) from glycolysis is used by the cytosolic enzyme glycerol-3-phosphate dehydrogenase [NAD(+)] to synthesize sn-glycerol 3-phosphate. Second, the mitochondrial outer membrane enzyme glycerol-3-phosphate acyltransferase esterifies an acyl-group to the sn-1 position of sn-glycerol 3-phosphate to form 1-acyl-sn-glycerol 3-phosphate (lysophosphatidic acid or LPA). Third, the enzyme 1-acyl-sn-glycerol-3-phosphate acyltransferase converts LPA into phosphatidic acid (PA or 1,2-diacyl-sn-glycerol 3-phosphate) by esterifying an acyl-group to the sn-2 position of the glycerol backbone. PA is then transferred to the inner mitochondrial membrane to continue cardiolipin synthesis. Fourth, magnesium-dependent phosphatidate cytidylyltransferase catalyzes the conversion of PA into CDP-diacylglycerol. Fifth, CDP-diacylglycerol--glycerol-3-phosphate 3-phosphatidyltransferase synthesizes phosphatidylglycerophosphate (PGP). Sixth, phosphatidylglycerophosphatase and protein-tyrosine phosphatase dephosphorylates PGP to form phosphatidylglycerol (PG). Last, cardiolipin synthase catalyzes the synthesis of cardiolipin by transferring a phosphatidyl group from a second CDP-diacylglycerol to PG. It requires a divalent metal cation cofactor. Newly synthesized cardiolipins undergo remodeling, a process carried out by the enzyme tafazzin. A mutated tafazzin gene disrupts this post-synthetic remodeling and causes Barth syndrome (BTHS), an X-linked human disease (PMID: 16973164). BTHS patients seem to lack acyl specificity and consequently, many potential cardiolipin species can exist (PMID: 16226238).

Reactions
1. NADH + Dihydroxyacetone phosphate + Hydrogen Ion => NAD + Glycerol 3-phosphate; catalyst: Glycerol-3-phosphate dehydrogenase [NAD(+)], cytoplasmic (GPD1)
2. Isotridecanoyl-CoA + Glycerol 3-phosphate => Coenzyme A + LPA(i-13:0/0:0); catalyst: Glycerol-3-phosphate acyltransferase 1, mitochondrial (GPAM)
3. LPA(i-13:0/0:0) + Isooctadecanoyl-CoA => Coenzyme A + PA(i-13:0/i-18:0); catalyst: 1-acyl-sn-glycerol-3-phosphate acyltransferase epsilon (AGPAT5)
4. Cytidine triphosphate + PA(i-13:0/i-18:0) => CDP-DG(i-13:0/i-18:0) + Pyrophosphate; catalyst: Phosphatidate cytidylyltransferase 2 (CDS2); EC 2.7.7.41
5. CDP-DG(i-13:0/i-18:0) + Glycerol 3-phosphate => Cytidine monophosphate + PGP(i-13:0/i-18:0); catalyst: CDP-diacylglycerol--glycerol-3-phosphate 3-phosphatidyltransferase, mitochondrial (PGS1); EC 2.7.8.5
6. PGP(i-13:0/i-18:0) + Water => PG(i-13:0/i-18:0) + Phosphate; catalyst: Phosphatidylglycerophosphatase and protein-tyrosine phosphatase 1 (PTPMT1)
7. PG(i-13:0/i-18:0) + CDP-DG(18:2(9Z,11Z)/i-17:0) => Cytidine monophosphate + CL(i-13:0/i-18:0/18:2(9Z,11Z)/i-17:0); catalyst: Cardiolipin synthase (CRLS1)

Linked pathways
Glycolysis via Dihydroxyacetone phosphate

Proteins
Phosphatidate cytidylyltransferase 2 (CDS2, O95674); Cardiolipin synthase (CRLS1, Q9UJA2); CDP-diacylglycerol--glycerol-3-phosphate 3-phosphatidyltransferase, mitochondrial (PGS1, Q32NB8); Glycerol-3-phosphate acyltransferase 1, mitochondrial (GPAM, Q9HCL2); Glycerol-3-phosphate dehydrogenase [NAD(+)], cytoplasmic (GPD1, P21695); Phosphatidylglycerophosphatase and protein-tyrosine phosphatase 1 (PTPMT1, Q8WUK0); 1-acyl-sn-glycerol-3-phosphate acyltransferase epsilon (AGPAT5, Q9NUQ2)

Metabolites
CDP-DG(18:2(9Z,11Z)/i-17:0); CDP-DG(i-13:0/i-18:0); CL(i-13:0/i-18:0/18:2(9Z,11Z)/i-17:0); Coenzyme A; Cytidine monophosphate; Cytidine triphosphate; Dihydroxyacetone phosphate; Glycerol 3-phosphate; Hydrogen Ion; Isooctadecanoyl-CoA; Isotridecanoyl-CoA; LPA(i-13:0/0:0); NAD; NADH; PA(i-13:0/i-18:0); PG(i-13:0/i-18:0); PGP(i-13:0/i-18:0); Phosphate; Pyrophosphate; Water

References
PMID 16678169, PMID 21173190, PMID 22409430, PMID 18238778, PMID 16460752, PMID 24549054, PMID 7772607, PMID 14702039, PMID 17974005